# Alanine, aspartate and glutamate metabolism - Burkholderia pseudomallei 668
KEGG pathway bpd00250
Organism: Burkholderia pseudomallei 668 (Prokaryotes > Bacteria > Betaproteobacteria > Burkholderia)
Projected from a reference pathway through KEGG orthologs, so not all of it need apply to this organism.
Class: Metabolism > Amino acid metabolism

[GABA (gamma-Aminobutyrate) shunt (module M00027, partly present)]
Step 1: L-Glutamate => 4-Aminobutanoate. Reaction R00261. No gene is listed for this step.
Step 2: 4-Aminobutanoate <=> Succinate semialdehyde. 4-Aminobutanoate + 2-Oxoglutarate <=> Succinate semialdehyde + L-Glutamate (R01648, EC 2.6.1.19). Catalysed by 4-aminobutyrate aminotransferase: gabT (BURPS668_A0494).
Step 3: Succinate semialdehyde => Succinate. Succinate semialdehyde + NAD+ + H2O <=> Succinate + NADH + H+ (R00713, EC 1.2.1.16). Catalysed by succinate-semialdehyde dehydrogenase / glutarate-semialdehyde dehydrogenase: BURPS668_A0492. Alternatively: Succinate semialdehyde + NADP+ + H2O <=> Succinate + NADPH + H+ (R00714, EC 1.2.1.16, 1.2.1.79). Catalysed by succinate-semialdehyde dehydrogenase / glutarate-semialdehyde dehydrogenase: BURPS668_A0492.

[Further reactions]
- L-Glutamate <=> Ammonia + 2-Oxoglutarate. L-Glutamate + NAD+ + H2O <=> 2-Oxoglutarate + Ammonia + NADH + H+ (R00243, EC 1.4.1.3). Catalysed by glutamate dehydrogenase (NAD(P)+): BURPS668_3397.
- L-Glutamate <=> Ammonia + 2-Oxoglutarate. L-Glutamate + NADP+ + H2O <=> 2-Oxoglutarate + Ammonia + NADPH + H+ (R00248, EC 1.4.1.13, 1.4.1.3). Catalysed by glutamate dehydrogenase (NAD(P)+): BURPS668_3397; glutamate synthase (NADPH) large chain: gltB (BURPS668_3690); glutamate synthase (NADPH) small chain: gltD (BURPS668_3689).
- L-Glutamine + 2-Oxoglutarate => L-Glutamate. 2 L-Glutamate + NADP+ <=> L-Glutamine + 2-Oxoglutarate + NADPH + H+ (R00114, EC 1.4.1.13). Catalysed by glutamate synthase (NADPH) large chain: gltB; glutamate synthase (NADPH) small chain: gltD.
- L-Glutamate => L-Glutamine. ATP + L-Glutamate + Ammonia <=> ADP + Orthophosphate + L-Glutamine (R00253, EC 6.3.1.2). Catalysed by glutamine synthetase: BURPS668_A0728, BURPS668_2654, glnA (BURPS668_2634).
- L-Glutamine => Ammonia + L-Glutamate. L-Glutamine + H2O <=> L-Glutamate + Ammonia (R00256, EC 3.5.1.2, 6.3.5.5). Catalysed by glutaminase: BURPS668_A0934; carbamoyl-phosphate synthase large subunit: carB (BURPS668_1477); carbamoyl-phosphate synthase small subunit: carA (BURPS668_1475).
- L-Glutamine => Carbamoyl phosphate. 2 ATP + L-Glutamine + HCO3- + H2O <=> 2 ADP + Orthophosphate + L-Glutamate + Carbamoyl phosphate (R00575, EC 6.3.5.5). Catalysed by carbamoyl-phosphate synthase large subunit: carB; carbamoyl-phosphate synthase small subunit: carA.
- L-Glutamine => D-Glucosamine 6-phosphate. L-Glutamine + D-Fructose 6-phosphate <=> L-Glutamate + D-Glucosamine 6-phosphate (R00768, EC 2.6.1.16). Catalysed by glutamine---fructose-6-phosphate transaminase (isomerizing): glmS (BURPS668_0323), glmS (BURPS668_1427), glmS (BURPS668_A2892), BURPS668_0536.
- L-Glutamine => 5-Phosphoribosylamine. 5-Phosphoribosylamine + Diphosphate + L-Glutamate <=> L-Glutamine + 5-Phospho-alpha-D-ribose 1-diphosphate + H2O (R01072, EC 2.4.2.14). Catalysed by amidophosphoribosyltransferase: purF (BURPS668_A2438).
- (S)-1-Pyrroline-5-carboxylate <=> L-Glutamate. (S)-1-Pyrroline-5-carboxylate + NAD+ + 2 H2O <=> L-Glutamate + NADH + H+ (R00707, EC 1.2.1.88). Catalysed by RHH-type transcriptional regulator, proline utilization regulon repressor / proline dehydrogenase / delta 1-pyrroline-5-carboxylate dehydrogenase: putA (BURPS668_3958).
- (S)-1-Pyrroline-5-carboxylate <=> L-Glutamate. (S)-1-Pyrroline-5-carboxylate + NADP+ + 2 H2O <=> L-Glutamate + NADPH + H+ (R00708, EC 1.2.1.88). Catalysed by RHH-type transcriptional regulator, proline utilization regulon repressor / proline dehydrogenase / delta 1-pyrroline-5-carboxylate dehydrogenase: putA.
- L-Alanine <=> Pyruvate. L-Alanine + 2-Oxoglutarate <=> Pyruvate + L-Glutamate (R00258, EC 2.6.1.2). Catalysed by alanine-synthesizing transaminase: BURPS668_2233.
- Pyruvate => L-Alanine. L-Alanine + NAD+ + H2O <=> Pyruvate + Ammonia + NADH + H+ (R00396, EC 1.4.1.1). Catalysed by alanine dehydrogenase: ald (BURPS668_A1536).
- L-Aspartate => Oxaloacetate. L-Aspartate + H2O + Oxygen <=> Oxaloacetate + Ammonia + Hydrogen peroxide (R00357, EC 1.4.3.16). Catalysed by L-aspartate oxidase: nadB (BURPS668_0976).
- L-Asparagine => L-Aspartate. L-Asparagine + H2O <=> L-Aspartate + Ammonia (R00485, EC 3.5.1.1). Catalysed by L-asparaginase: BURPS668_2265; L-asparaginase / beta-aspartyl-peptidase: BURPS668_A1856.
- L-Aspartate <=> L-Asparagine. ATP + L-Aspartate + L-Glutamine + H2O <=> AMP + Diphosphate + L-Asparagine + L-Glutamate (R00578, EC 6.3.5.4). Catalysed by asparagine synthase (glutamine-hydrolysing): asnB (BURPS668_A1004), asnB (BURPS668_A0321), BURPS668_0719.
- L-Aspartate => N6-(1,2-Dicarboxyethyl)-AMP. GTP + IMP + L-Aspartate <=> GDP + Orthophosphate + N6-(1,2-Dicarboxyethyl)-AMP (R01135, EC 6.3.4.4). Catalysed by adenylosuccinate synthase: purA (BURPS668_2178).
- N6-(1,2-Dicarboxyethyl)-AMP => Fumarate. N6-(1,2-Dicarboxyethyl)-AMP <=> Fumarate + AMP (R01083, EC 4.3.2.2). Catalysed by adenylosuccinate lyase: purB (BURPS668_3402).
- L-Aspartate => N-Carbamoyl-L-aspartate. Carbamoyl phosphate + L-Aspartate <=> Orthophosphate + N-Carbamoyl-L-aspartate (R01397, EC 2.1.3.2). Catalysed by aspartate carbamoyltransferase catalytic subunit: pyrB (BURPS668_3109), pyrB (BURPS668_A1687).
- L-Aspartate => N-(L-Arginino)succinate. ATP + L-Citrulline + L-Aspartate <=> AMP + Diphosphate + N-(L-Arginino)succinate (R01954, EC 6.3.4.5). Catalysed by argininosuccinate synthase: argG (BURPS668_0305), argG (BURPS668_1996).
- N-(L-Arginino)succinate => Fumarate. N-(L-Arginino)succinate <=> Fumarate + L-Arginine (R01086, EC 4.3.2.1). Catalysed by argininosuccinate lyase: BURPS668_2507, argH (BURPS668_1061), argH (BURPS668_1997), BURPS668_2002.
